AGORA2 Mycobacterium avium subsp paratuberculosis JQ5: Citric acid cycle
Organism: Mycobacterium avium subsp paratuberculosis JQ5
24 reactions and 34 genes.
Reactions are grouped by the subsystem they have in other AGORA2 strains.

reaction | equation | compartment | EC | gene rule | PMID
aconitase (half-reaction A, Citrate hydro-lyase) | Citrate <=> cis-Aconitate + H2O | cytoplasm | 4.2.1.3 | (GYW_RS0120450 or WP_016706189.1) and GYW_RS0120450 | -
aconitase (half-reaction B, Isocitrate hydro-lyase) | cis-Aconitate + H2O <=> Isocitrate | cytoplasm | 4.2.1.3 | (WP_016706189.1 or GYW_RS0120450) and GYW_RS0120450 | -
Isocitrate lyase | Isocitrate => glyoxylate + Succinate | cytoplasm | 4.1.3.1 | WP_003873741.1 or GYW_RS0108485 or GYW_RS0119360 or GYW_RS0123170 or WP_003876624.1 | -
succinate dehydrogenase | FAD + Succinate <=> FADH2 + Fumarate | cytoplasm | 1.3.5.2 | GYW_RS0112310 or GYW_RS0112305 or (unknown gene and (GYW_RS0109950 or GYW_RS0112295) and (GYW_RS0109945 or WP_003874478.1 or GYW_RS0112300)) | -
fumarate reductase | Fumarate + Menaquinol 8 => Menaquinone 8 + Succinate | cytoplasm | 1.3.99.1 | GYW_RS0112300 or WP_003874478.1 or GYW_RS0109945 or unknown genes and GYW_RS0112305 and unknown genes and GYW_RS0112310) or ((GYW_RS0112300 or GYW_RS0109945 or WP_003874478.1) and (GYW_RS0112295 or GYW_RS0109950)) | -
Malate dehydrogenase (menaquinone 8 as acceptor) | L-malate + Menaquinone 8 => Menaquinol 8 + Oxaloacetate | cytoplasm | 1.1.5.4 | GYW_RS0115500 or WP_003875131.1 | -
Malate Dehydrogenase | L-malate + NAD+ <=> H+ + NADH + Oxaloacetate | cytoplasm | 1.1.1.299, 1.1.1.37 | WP_029245450.1 or GYW_RS0117640 or WP_003875539.1 or WP_003875539.1 or GYW_RS0117640 or WP_029245450.1 | -
ITP oxaloacetate carboxy lyase adding ITP phosphoenolpyruvate forming, irreversible | ITP(3-) + Oxaloacetate => CO2 + IDP(3-) + Phosphoenolpyruvate | cytoplasm | - | GYW_RS0102410 | -
phosphoenolpyruvate carboxykinase | ATP + Oxaloacetate <=> ADP + CO2 + Phosphoenolpyruvate | cytoplasm | 4.1.1.49 | - | -
Oxaloacetate keto-enol-isomerase | Oxaloacetate <=> enol-Oxaloacetate | cytoplasm | - | WP_003873246.1 or GYW_RS0116760 or WP_003875365.1 or WP_003875382.1 | -
Oxaloacetate synthase, reversible | Citrate + CoA + H+ <=> Acetyl-CoA + H2O + Oxaloacetate | cytoplasm | 2.3.3.1, 2.3.3.3, 4.1.3.7 | GYW_RS0104155 or WP_003873360.1 or GYW_RS0106555 | -
succinate dehydrogenase (irreversible) | Ubiquinone-8 + Succinate => Fumarate + Ubiquinol-8 | cytoplasm | 1.3.5.2 | GYW_RS0109945 or WP_003874478.1 or GYW_RS0112300 or (unknown gene and GYW_RS0112305 and unknown genes and GYW_RS0112310) or ((GYW_RS0109950 or GYW_RS0112295) and (GYW_RS0109945 or WP_003874478.1 or GYW_RS0112300)) | -
fumarate reductase | 2-Demethylmenaquinol 8 + Fumarate => 2-Demethylmenaquinone 8 + Succinate | cytoplasm | 1.3.99.1 | WP_003874478.1 or GYW_RS0109945 or GYW_RS0112300 or unknown genes and GYW_RS0112305 and unknown gene and GYW_RS0112310 and unknown gene) or ((GYW_RS0112295 or GYW_RS0109950) and (GYW_RS0109945 or WP_003874478.1 or GYW_RS0112300)) | -
succinyl-CoA synthetase (ADP-forming) | ATP + CoA + Succinate <=> ADP + phosphate + Succinyl-CoA | cytoplasm | 6.2.1.5 | GYW_RS0103835 and GYW_RS0103830 | -
2-oxoglutarate synthase (rev) | CO2 + Reduced ferredoxin + Succinyl-CoA <=> 2-Oxoglutarate + CoA + Oxidized ferredoxin + H+ | cytoplasm | 1.2.7.3 | GYW_RS0119250 or GYW_RS0119255 | -
2-oxoglutarate dehydrogenase | 2-Oxoglutarate + H+ + Thiamine diphosphate => 3-Carboxy-1-hydroxypropyl-ThPP + CO2 | cytoplasm | 1.2.4.2 | GYW_RS0117665 | -
3-Carboxy-1-hydroxypropyl-ThPP:lipoamide | 3-Carboxy-1-hydroxypropyl-ThPP + lipoamide <=> S-Succinyldihydrolipoamide + Thiamine diphosphate | cytoplasm | 1.2.4.2 | GYW_RS0117665 | -
succinyl-CoA:enzyme N6-(dihydrolipoyl)lysine S-succinyltransferase, irreversible | dihydrolipoamide + Succinyl-CoA => S-Succinyldihydrolipoamide + CoA | cytoplasm | - | GYW_RS0117665 | -
fumarate reductase | Fumarate + Ubiquinol-8 => Ubiquinone-8 + Succinate | cytoplasm | 1.3.99.1 | - | -
Fumarase | Fumarate + H2O <=> L-malate | cytoplasm | 4.2.1.2 | GYW_RS0116820 | -
(S)-Malate:FAD oxidoreductase, irreversible | FAD + L-malate => FADH2 + Oxaloacetate | cytoplasm | - | WP_003875131.1 or GYW_RS0115500 | -
Malate dehydrogenase (ubiquinone 8 as acceptor) | L-malate + Ubiquinone-8 => Oxaloacetate + Ubiquinol-8 | cytoplasm | 1.1.5.4 | GYW_RS0115500 or WP_003875131.1 | -
malic enzyme (NAD) | L-malate + NAD+ => CO2 + NADH + Pyruvate | cytoplasm | 1.1.1.38 | GYW_RS0117645 | -
succinate dehyrdogenase | FADH2 + Ubiquinone-8 <=> FAD + Ubiquinol-8 | cytoplasm | 1.3.99.1 | ((GYW_RS0109945 or WP_003874478.1 or GYW_RS0112300) and (GYW_RS0112295 or GYW_RS0109950)) or GYW_RS0112310 or GYW_RS0112305 | -

Genes: GYW_RS0117665, GYW_RS0120450, WP_016706189.1, GYW_RS0112300, WP_003874478.1, GYW_RS0109945, GYW_RS0112305, GYW_RS0112310, GYW_RS0112295, GYW_RS0109950, GYW_RS0116820, WP_003873741.1, GYW_RS0108485, GYW_RS0119360, GYW_RS0123170, WP_003876624.1, WP_003875131.1, GYW_RS0115500, WP_029245450.1, GYW_RS0117640, WP_003875539.1, GYW_RS0117645, GYW_RS0102410, WP_003873246.1, GYW_RS0116760, WP_003875365.1, WP_003875382.1, GYW_RS0104155, WP_003873360.1, GYW_RS0106555, GYW_RS0119250, GYW_RS0119255, GYW_RS0103835, GYW_RS0103830